Cell Envelope Biosynthesis in an organism or community that the file does not name
Subsystem of SRR9220395.asm1 (Gibbons-Lab/2021_microbiome_course_data), a genome-scale metabolic model of an organism or community that the file does not name. It holds 40 reactions and 26 genes.
The model file names no subsystems; reactions are grouped by the subsystem or pathway that their identifiers have in BiGG, VMH, KEGG or MetaCyc, so a group may be only a fragment of its pathway.

1. 3-hydroxyacyl-[acyl-carrier-protein] dehydratase (n-C8:0) (3HAD80), EC 2.3.1.-, 2.3.1.85, 2.3.1.86, 4.2.1.58, 4.2.1.59, 4.2.1.61
   (R)-3-Hydroxyoctanoyl-[acyl-carrier protein] → H2O + Trans-Oct-2-enoyl-[acyl-carrier protein]  (cytosol)
   Genes: k141_122_40

2. Enoyl-[acyl-carrier-protein] reductase (NADH) (n-C8:0) (EAR80x), EC 2.3.1.-
   H+ + Nicotinamide adenine dinucleotide - reduced + Trans-Oct-2-enoyl-[acyl-carrier protein] → Nicotinamide adenine dinucleotide + Octanoyl-ACP (n-C8:0ACP)  (cytosol)
   Genes: k141_93_28

3. Fatty-acyl-ACP hydrolase (FA80ACPHi), EC 3.1.2.21
   H2O + Octanoyl-ACP (n-C8:0ACP) → Acyl carrier protein + H+ + Octanoate (n-C8:0)  (cytosol)

4. Acyl-[acyl-carrier-protein] synthetase  (n-C14:1) (AACPS2), EC 6.2.1.20
   Acyl carrier protein + ATP + Tetradecenoate (n-C14:1) → AMP + Diphosphate + Cis-tetradec-7-enoyl-[acyl-carrier protein] (n-C14:1)  (cytosol)
   Genes: k141_232_40

5. Fatty-acyl-ACP hydrolase (FA141ACPHi), EC 3.1.2.14
   H2O + Cis-tetradec-7-enoyl-[acyl-carrier protein] (n-C14:1) → Acyl carrier protein + H+ + Tetradecenoate (n-C14:1)  (cytosol)
   Genes: k141_203_130

6. Acyl-[acyl-carrier-protein] synthetase  (n-C16:1) (AACPS4)
   Acyl carrier protein + ATP + Hexadecenoate (n-C16:1) → AMP + Cis-hexadec-9-enoyl-[acyl-carrier protein] (n-C16:1) + Diphosphate  (cytosol)
   Genes: k141_232_40

7. Fatty-acyl-ACP hydrolase (FA161ACPHi), EC 3.1.2.14
   H2O + Cis-hexadec-9-enoyl-[acyl-carrier protein] (n-C16:1) → Acyl carrier protein + H+ + Hexadecenoate (n-C16:1)  (cytosol)
   Genes: k141_203_130

8. Acyl-[acyl-carrier-protein] synthetase  (n-C12:0) (AACPS7), EC 6.2.1.
   Acyl carrier protein + ATP + Dodecanoate (n-C12:0) → AMP + Dodecanoyl-ACP (n-C12:0ACP) + Diphosphate  (cytosol)
   Genes: k141_232_40

9. Fatty-acyl-ACP hydrolase (FA120ACPHi), EC 3.1.2.21
   Dodecanoyl-ACP (n-C12:0ACP) + H2O → Acyl carrier protein + Dodecanoate (n-C12:0) + H+  (cytosol)
   Genes: k141_203_130

10. Acyl-[acyl-carrier-protein] synthetase  (n-C8:0) (AACPS9), EC 6.2.1.
   Acyl carrier protein + ATP + Octanoate (n-C8:0) → AMP + Octanoyl-ACP (n-C8:0ACP) + Diphosphate  (cytosol)
   Genes: k141_232_40

11. Enoyl-[acyl-carrier-protein] reductase (NADPH) (n-C8:0) (EAR80y), EC 2.3.1.86
   H+ + Nicotinamide adenine dinucleotide phosphate - reduced + Trans-Oct-2-enoyl-[acyl-carrier protein] → Nicotinamide adenine dinucleotide phosphate + Octanoyl-ACP (n-C8:0ACP)  (cytosol)
   Genes: k141_93_28

12. D-alanine-D-alanine ligase (reversible) (ALAALAr), EC 6.3.2.4
   2 D-Alanine + ATP ⇌ ADP + D-Alanyl-D-alanine + H+ + Phosphate  (cytosol)
   Genes: k141_71_11

13. UDP-N-acetylmuramoyl-L-alanyl-D-glutamyl-meso-2,6-diaminopimeloyl-D-alanyl-D-alanine synthetase (UGMDDS), EC 6.3.2.10
   D-Alanyl-D-alanine + ATP + UDP-N-acetylmuramoyl-L-alanyl-D-gamma-glutamyl-meso-2,6-diaminopimelate → ADP + H+ + Phosphate + UDP-N-acetylmuramoyl-L-alanyl-D-glutamyl-meso-2,6-diaminopimeloyl-D-alanyl-D-alanine  (cytosol)
   Genes: k141_71_10

14. Phospho-N-acetylmuramoyl-pentapeptide-transferase (meso-2,6-diaminopimelate) (PAPPT3), EC 2.7.8.13
   Undecaprenyl phosphate + UDP-N-acetylmuramoyl-L-alanyl-D-glutamyl-meso-2,6-diaminopimeloyl-D-alanyl-D-alanine → Undecaprenyl-diphospho-N-acetylmuramoyl-L-alanyl-D-glutamyl-meso-2,6-diaminopimeloyl-D-alanyl-D-alanine + UMP  (cytosol)
   Genes: k141_185_12

15. UDP-N-acetylglucosamine-N-acetylmuramyl-(pentapeptide)pyrophosphoryl-undecaprenol N-acetylglucosamine transferase (UAGPT3), EC 2.4.1.227
   UDP-N-acetyl-D-glucosamine + Undecaprenyl-diphospho-N-acetylmuramoyl-L-alanyl-D-glutamyl-meso-2,6-diaminopimeloyl-D-alanyl-D-alanine → H+ + Undecaprenyl-diphospho-N-acetylmuramoyl-(N-acetylglucosamine)-L-ala-D-glu-meso-2,6-diaminopimeloyl-D-ala-D-ala + UDP  (cytosol)
   Genes: k141_185_10

16. Fatty-acid-CoA thioesterase (dodecanoate) (FACOAE120), EC 3.1.2.2
   Dodecanoyl-CoA (n-C12:0CoA) + H2O → Coenzyme A + Dodecanoate (n-C12:0) + H+  (cytosol)

17. Fatty-acid-CoA thioesterase (tetradecanoate) (FACOAE140), EC 3.1.2.2
   H2O + Tetradecanoyl-CoA (n-C14:0CoA) → Coenzyme A + H+ + Tetradecanoate (n-C14:0)  (cytosol)

18. Fatty-acid-CoA thioesterase (hexadecanoate) (FACOAE160), EC 3.1.2.2, 3.1.2.22
   H2O + Palmitoyl-CoA (n-C16:0CoA) → Coenzyme A + H+ + Hexadecanoate (n-C16:0)  (cytosol)

19. Fatty-acid-CoA thioesterase (octadecanoate) (FACOAE180), EC 3.1.2.2
   H2O + Stearoyl-CoA (n-C18:0CoA) → Coenzyme A + H+ + Octadecanoate (n-C18:0)  (cytosol)

20. Fatty-acid-CoA thioesterase (octadecenoate) (FACOAE181)
   H2O + Octadecenoyl-CoA (n-C18:1CoA) → Coenzyme A + H+ + Octadecenoate (n-C18:1)  (cytosol)

21. Fatty-acid-CoA ligase (tetradecenoate transport via vectoral Co-A coupling) (FACOAL141t2pp)
   ATP [cytosol] + Coenzyme A [cytosol] + H+ [periplasm] + Tetradecenoate (n-C14:1) [periplasm] → AMP [cytosol] + H+ [cytosol] + Diphosphate [cytosol] + Tetradecenoyl-CoA (n-C14:1CoA) [cytosol]

22. Fatty-acid-CoA thioesterase (tetradecenoate) (FACOAE141)
   H2O + Tetradecenoyl-CoA (n-C14:1CoA) → Coenzyme A + H+ + Tetradecenoate (n-C14:1)  (cytosol)

23. Fatty-acid-CoA ligase (hexadecenoate transport via vectoral Co-A coupling) (FACOAL161t2pp)
   ATP [cytosol] + Coenzyme A [cytosol] + H+ [periplasm] + Hexadecenoate (n-C16:1) [periplasm] → AMP [cytosol] + H+ [cytosol] + Hexadecenoyl-CoA (n-C16:1CoA) [cytosol] + Diphosphate [cytosol]

24. Fatty-acid-CoA thioesterase (hexadecenoate) (FACOAE161)
   H2O + Hexadecenoyl-CoA (n-C16:1CoA) → Coenzyme A + H+ + Hexadecenoate (n-C16:1)  (cytosol)

25. Glucosamine-1-phosphate N-acetyltransferase (G1PACT), EC 2.3.1.157, 2.3.1.4
   Acetyl-CoA + D-Glucosamine 1-phosphate → N-Acetyl-D-glucosamine 1-phosphate + Coenzyme A + H+  (cytosol)
   Genes: k141_8_25

26. UDP-N-acetylglucosamine diphosphorylase (UAGDP), EC 2.7.7.23
   N-Acetyl-D-glucosamine 1-phosphate + H+ + UTP → Diphosphate + UDP-N-acetyl-D-glucosamine  (cytosol)
   Genes: k141_8_25

27. UDP-N-acetylglucosamine 1-carboxyvinyltransferase (UAGCVT), EC 2.5.1.7
   Phosphoenolpyruvate + UDP-N-acetyl-D-glucosamine → Phosphate + UDP-N-acetyl-3-O-(1-carboxyvinyl)-D-glucosamine  (cytosol)
   Genes: k141_100_11 or k141_57_2

28. UDP-N-acetylenolpyruvoylglucosamine reductase (UAPGR), EC 1.3.1.98
   H+ + Nicotinamide adenine dinucleotide phosphate - reduced + UDP-N-acetyl-3-O-(1-carboxyvinyl)-D-glucosamine → Nicotinamide adenine dinucleotide phosphate + UDP-N-acetylmuramate  (cytosol)
   Genes: k141_135_13

29. UDP-N-acetylmuramoyl-L-alanine synthetase (UAMAS), EC 6.3.2.8
   L-Alanine + ATP + UDP-N-acetylmuramate → ADP + H+ + Phosphate + UDP-N-acetylmuramoyl-L-alanine  (cytosol)
   Genes: k141_141_42

30. UDP-N-acetylmuramoyl-L-alanyl-D-glutamate synthetase (UAMAGS), EC 6.3.2.9
   ATP + D-Glutamate + UDP-N-acetylmuramoyl-L-alanine → ADP + H+ + Phosphate + UDP-N-acetylmuramoyl-L-alanyl-D-glutamate  (cytosol)
   Genes: k141_185_11

31. UDP-N-acetylmuramoyl-L-alanyl-D-glutamyl-meso-2,6-diaminopimelate synthetase (UAAGDS), EC 6.3.2.13
   Meso-2,6-Diaminoheptanedioate + ATP + UDP-N-acetylmuramoyl-L-alanyl-D-glutamate → ADP + H+ + Phosphate + UDP-N-acetylmuramoyl-L-alanyl-D-gamma-glutamyl-meso-2,6-diaminopimelate  (cytosol)
   Genes: k141_185_11 or k141_31_43 or k141_71_10

32. UTP-glucose-1-phosphate uridylyltransferase (irreversible) (GALUi), EC 2.7.7.64, 2.7.7.9
   D-Glucose 1-phosphate + H+ + UTP → Diphosphate + UDPglucose  (cytosol)
   Genes: k141_199_17 or k141_220_26 or k141_57_35 or (k141_199_17 and k141_57_35)

33. Glutamine-fructose-6-phosphate transaminase (GF6PTA), EC 2.6.1.16
   D-Fructose 6-phosphate + L-Glutamine → D-Glucosamine 6-phosphate + L-Glutamate  (cytosol)
   Genes: k141_140_2 or k141_159_13

34. Phosphoglucosamine mutase (PGAMT), EC 5.4.2.10
   D-Glucosamine 1-phosphate ⇌ D-Glucosamine 6-phosphate  (cytosol)
   Genes: k141_2_4 or k141_79_30

35. Glutamate racemase (GLUR), EC 5.1.1.3
   D-Glutamate ⇌ L-Glutamate  (cytosol)
   Genes: k141_93_22

36. Myo-inositol 1-phosphatase (MI1PP), EC 3.1.3.25
   H2O + 1D-myo-Inositol 1-phosphate → Myo-Inositol + Phosphate  (cytosol)
   Genes: k141_50_50

37. Undecaprenyl-diphosphatase (UDCPDP)
   H2O + Undecaprenyl diphosphate → H+ + Phosphate + Undecaprenyl phosphate  (cytosol)
   Genes: k141_50_26 or k141_91_11

38. Undecaprenyl-diphosphatase (periplasm) (UDCPDPex)
   H2O + Undecaprenyl diphosphate → H+ + Phosphate + Undecaprenyl phosphate  (extracellular space)
   Genes: k141_50_26

39. GDP-mannose phyrophosphatase (GDPMNP), EC 3.6.1.-, 3.6.1.21
   GDP-D-mannose + H2O → GMP + 2 H+ + D-Mannose 1-phosphate  (cytosol)

40. Mannose-1-phosphate guanylyltransferase (GDP) (MAN1PT2), EC 2.7.7.22
   GDP + H+ + D-Mannose 1-phosphate → GDP-D-mannose + Phosphate  (cytosol)
   Genes: k141_220_26

Genes: k141_122_40, k141_232_40, k141_71_11, k141_93_28, k141_203_130, k141_8_25, k141_199_17, k141_220_26, k141_57_35, k141_140_2, k141_159_13, k141_93_22, k141_50_50, k141_185_12, k141_2_4, k141_79_30, k141_185_11, k141_31_43, k141_71_10, k141_100_11, k141_57_2, k141_185_10, k141_141_42, k141_135_13, k141_50_26, k141_91_11